One subsystem of EMBL GEMs Parabacteroides distasonis ATCC 8503, a genome-scale metabolic model of Parabacteroides distasonis ATCC 8503: 3 reactions and 1 gene.
The model file names no subsystems; reactions are grouped by the subsystem or pathway that their identifiers have in BiGG, VMH, KEGG or MetaCyc, so a group may be only a fragment of its pathway.

- H2O + Mannotetraose → D-Mannose + Mannotriose (beta-1,4) in the cytosol. Mannase, encoded by WP_005860352.1.
- H2O + Mannotriose (beta-1,4) → D-Mannose + Mannobiose (beta-1,4) in the cytosol. Mannase, encoded by WP_005860352.1.
- H2O + Mannobiose (beta-1,4) → 2 D-Mannose in the cytosol. Mannase, encoded by WP_005860352.1.

Subsystem: Mannan Metabolism